# Biosynthesis of nucleotide sugars - Macrosteles quadrilineatus (aster leafhopper)
KEGG pathway mqu01250
Organism: Macrosteles quadrilineatus (aster leafhopper) (Eukaryotes > Animals > Insects > other Insecta)
The steps and any description are KEGG's general ones. This genome's genes are matched to them by orthology.
Class: Pathway map

## UDP-GlcNAc biosynthesis, eukaryotes, Fru-6P => UDP-GlcNAc (module M00892, complete in this genome)
Step 1: D-Fructose 6-phosphate => D-Glucosamine 6-phosphate. L-Glutamine + D-Fructose 6-phosphate <=> L-Glutamate + D-Glucosamine 6-phosphate (R00768, EC 2.6.1.16). Catalysed by glutamine---fructose-6-phosphate transaminase (isomerizing): 128988691.
Step 2: D-Glucosamine 6-phosphate => N-Acetyl-D-glucosamine 6-phosphate. Acetyl-CoA + D-Glucosamine 6-phosphate <=> CoA + N-Acetyl-D-glucosamine 6-phosphate (R02058, EC 2.3.1.4). Catalysed by glucosamine-phosphate N-acetyltransferase: Gnpnat (128982744).
Step 3: N-Acetyl-D-glucosamine 6-phosphate <=> N-Acetyl-alpha-D-glucosamine 1-phosphate (R08193, EC 5.4.2.3). Catalysed by phosphoacetylglucosamine mutase: nst (128983295).
Step 4: N-Acetyl-alpha-D-glucosamine 1-phosphate => UDP-N-acetyl-alpha-D-glucosamine. UTP + N-Acetyl-alpha-D-glucosamine 1-phosphate <=> Diphosphate + UDP-N-acetyl-alpha-D-glucosamine (R00416, EC 2.7.7.23). Catalysed by UDP-N-acetylglucosamine/UDP-N-acetylgalactosamine diphosphorylase: mmy (128991864).

## UDP-Glc biosynthesis, Glc => UDP-Glc (module M00549, complete in this genome)
Step 1: alpha-D-Glucose => alpha-D-Glucose 6-phosphate. ATP + alpha-D-Glucose <=> ADP + alpha-D-Glucose 6-phosphate (R01786, EC 2.7.1.1). Catalysed by hexokinase: 128986421, 128986504, Hex-A (128987595), 128987656, 128987688.
Step 2: alpha-D-Glucose 6-phosphate => D-Glucose 1-phosphate. D-Glucose 1-phosphate <=> alpha-D-Glucose 6-phosphate (R00959, EC 5.4.2.2). Catalysed by phosphoglucomutase: 128993784, 128993850; phosphoglucomutase / phosphopentomutase: 128985668, 128986109.
Step 3: D-Glucose 1-phosphate => UDP-glucose. UTP + D-Glucose 1-phosphate <=> Diphosphate + UDP-glucose (R00289, EC 2.7.7.9). Catalysed by UTP--glucose-1-phosphate uridylyltransferase: UGP (128992355).

## GDP-Man biosynthesis, Man => GDP-Man (module M01015, complete in this genome)
Step 1: D-Mannose => D-Mannose 6-phosphate. ATP + D-Mannose <=> ADP + D-Mannose 6-phosphate (R01326, EC 2.7.1.1). Catalysed by hexokinase: 128986421, 128986504, Hex-A, 128987656, 128987688.
Step 2: D-Mannose 6-phosphate <=> D-Mannose 1-phosphate (R01818, EC 5.4.2.8). Catalysed by phosphomannomutase: Pmm2 (128996984).
Step 3: D-Mannose 1-phosphate => GDP-mannose. GTP + D-Mannose 1-phosphate <=> Diphosphate + GDP-mannose (R00885, EC 2.7.7.13). Catalysed by mannose-1-phosphate guanylyltransferase: Gmppb (128987548), Gmppa (128994703).

## UDP-Gal biosynthesis, Gal => UDP-Gal (module M00554, complete in this genome)
Step 1: alpha-D-Galactose => alpha-D-Galactose 1-phosphate. ATP + alpha-D-Galactose <=> ADP + alpha-D-Galactose 1-phosphate (R01092, EC 2.7.1.6). Catalysed by galactokinase: 129002861.
Step 2: alpha-D-Galactose 1-phosphate => UDP-alpha-D-galactose. UDP-glucose + alpha-D-Galactose 1-phosphate <=> D-Glucose 1-phosphate + UDP-alpha-D-galactose (R00955, EC 2.7.7.12). Catalysed by UDPglucose--hexose-1-phosphate uridylyltransferase: Galt (128989638).

## GDP-L-Fuc biosynthesis, GDP-Man => GDP-L-Fuc (module M01016, complete in this genome)
Step 1: GDP-mannose => GDP-4-dehydro-6-deoxy-D-mannose. GDP-mannose <=> GDP-4-dehydro-6-deoxy-D-mannose + H2O (R00888, EC 4.2.1.47). Catalysed by GDPmannose 4,6-dehydratase: Gmd (128995034).
Step 2: GDP-4-dehydro-6-deoxy-D-mannose => GDP-L-fucose. GDP-L-fucose + NADP+ <=> GDP-4-dehydro-6-deoxy-D-mannose + NADPH + H+ (R05692, EC 1.1.1.271). Catalysed by GDP-L-fucose synthase: Gmer (128991890).

## UDP-Xyl/L-Ara biosynthesis, UDP-Glc => UDP-Xyl => UDP-L-Ala (module M00997, partly present)
Step 1: UDP-glucose => UDP-glucuronate. UDP-glucose + H2O + 2 NAD+ <=> UDP-glucuronate + 2 NADH + 2 H+ (R00286, EC 1.1.1.22). Catalysed by UDPglucose 6-dehydrogenase: sgl (128994534).
Step 2: UDP-glucuronate => UDP-D-xylose. UDP-glucuronate <=> UDP-D-xylose + CO2 (R01384, EC 4.1.1.35). Catalysed by UDP-glucuronate decarboxylase: Uxs (128990410).
Step 3: UDP-D-xylose <=> UDP-L-arabinose. Reaction R01473. No gene is listed for this step.

## Further reactions
N-Acetylneuraminate 9-phosphate => N-Acetylneuraminate. N-Acetylneuraminate 9-phosphate + H2O <=> N-Acetylneuraminate + Orthophosphate (R01805, EC 3.1.3.29). Catalysed by N-acylneuraminate-9-phosphatase: 128983627.
N-Acetylneuraminate <=> CMP-N-acetylneuraminate. CTP + N-Acetylneuraminate <=> Diphosphate + CMP-N-acetylneuraminate (R01117, EC 2.7.7.43). Catalysed by N-acylneuraminate/3-deoxy-D-glycero-D-galacto-nononate cytidylyltransferase: 129000012, 129001329.
D-Fructose 6-phosphate <=> D-Mannose 6-phosphate. D-Mannose 6-phosphate <=> D-Fructose 6-phosphate (R00772, EC 5.3.1.8). Catalysed by mannose-6-phosphate isomerase: 128981981, 128988872.
N-Acetyl-alpha-D-galactosamine 1-phosphate => UDP-N-acetyl-D-galactosamine. UTP + N-Acetyl-alpha-D-galactosamine 1-phosphate <=> Diphosphate + UDP-N-acetyl-D-galactosamine (R10183, EC 2.7.7.83). Catalysed by UDP-N-acetylglucosamine/UDP-N-acetylgalactosamine diphosphorylase: mmy.
3-Deoxy-D-glycero-D-galacto-non-2-ulopyranosonate => CMP-3-deoxy-D-glycero-D-galacto-non-2-ulopyranosonate. CTP + 3-Deoxy-D-glycero-D-galacto-non-2-ulopyranosonate <=> Diphosphate + CMP-3-deoxy-D-glycero-D-galacto-non-2-ulopyranosonate (R11441, EC 2.7.7.92). Catalysed by N-acylneuraminate/3-deoxy-D-glycero-D-galacto-nononate cytidylyltransferase: 129000012, 129001329.
myo-Inositol => D-Glucuronate. myo-Inositol + Oxygen <=> D-Glucuronate + H2O (R01184, EC 1.13.99.1). Catalysed by inositol oxygenase: 128997862, 128998753.
N-Acetyl-D-glucosamine => N-Acetyl-D-glucosamine 6-phosphate. ATP + N-Acetyl-D-glucosamine <=> ADP + N-Acetyl-D-glucosamine 6-phosphate (R01201, EC 2.7.1.59). Catalysed by N-acetylglucosamine kinase: 128983445.
UDP-glucose <=> UDP-alpha-D-galactose (R00291, EC 5.1.3.2). Catalysed by UDP-glucose 4-epimerase: 128995245, 128995303, 128996714.
alpha-D-Glucose 6-phosphate <=> D-Fructose 6-phosphate (R13199, EC 5.3.1.9). Catalysed by glucose-6-phosphate isomerase: 128996044, 129004726.
D-Fructose => D-Fructose 6-phosphate. ATP + D-Fructose <=> ADP + D-Fructose 6-phosphate (R00760, EC 2.7.1.1). Catalysed by hexokinase: 128986421, 128986504, Hex-A, 128987656, 128987688.
D-Glucosamine => D-Glucosamine 6-phosphate. ATP + D-Glucosamine <=> ADP + D-Glucosamine 6-phosphate (R01961, EC 2.7.1.1). Catalysed by hexokinase: 128986421, 128986504, Hex-A, 128987656, 128987688.
N-Acetyl-D-galactosamine => N-Acetyl-alpha-D-galactosamine 1-phosphate. N-Acetyl-D-galactosamine + ATP <=> N-Acetyl-alpha-D-galactosamine 1-phosphate + ADP (R08967, EC 2.7.1.157). Catalysed by N-acetylgalactosamine kinase: 128995639, 129004905.

## Modules complete in this genome
UDP-Glc biosynthesis, Glc => UDP-Glc (M00549)
UDP-Gal biosynthesis, Gal => UDP-Gal (M00554)
UDP-GlcNAc biosynthesis, eukaryotes, Fru-6P => UDP-GlcNAc (M00892)
GDP-L-Fuc biosynthesis, GDP-Man => GDP-L-Fuc (M01016)
UDP-GlcNAc biosynthesis, GlcNAc => UDP-GlcNAc (M01003)
GDP-Man biosynthesis, Man => GDP-Man (M01015)
GDP-Man biosynthesis, Fru-6P => GDP-Man (M01000)
